Recon2.v04 (opencobra/cobratoolbox): Vitamin B6 metabolism
Organism: Homo sapiens
11 reactions and 4 genes.

reaction | equation | compartment | EC | gene rule | PMID
HYPOE: hypothetical enyme | H2O + Pyridoxamine 5'-phosphate => phosphate + Pyridoxamine | cytosol | 3.1.3.74 | PDXP | 14522954, 6380540
PYDAMK: pyridoxamine kinase | ATP + Pyridoxamine => ADP + H+ + Pyridoxamine 5'-phosphate | cytosol | 2.7.1.35 | PDXK | -
PYAM5POr: pyridoxamine 5'-phosphate oxidase | H2O + O2 + Pyridoxamine 5'-phosphate => Hydrogen peroxide + Ammonium + Pyridoxal 5'-phosphate | cytosol | 1.4.3.5 | PNPO | 6380540
PYDXPP: Pyridoxal 5-phosphate phosphatase | H2O + Pyridoxal 5'-phosphate => phosphate + Pyridoxal | cytosol | 3.1.3.74 | PDXP | 14522954, 6380540
PYDXDH: pyridoxal dehydrogenase | H2O + O2 + Pyridoxal => Hydrogen peroxide + 4-pyridoxate | cytosol | 1.2.3.1 | AOX1 | 6380540
PYDXK: pyridoxal kinase | ATP + Pyridoxal => ADP + H+ + Pyridoxal 5'-phosphate | cytosol | 2.7.1.35 | PDXK | -
r0388: Pyridoxamine:oxygen oxidoreductase (deaminating) Vitamin B6 metabolism EC:1.4.3.5 | H2O + O2 + Pyridoxamine <=> Hydrogen peroxide + Ammonium + Pyridoxal | cytosol | 1.4.3.5 | PNPO | 6088736, 9601034
r0389: Pyridoxine:oxygen oxidoreductase (deaminating) Vitamin B6 metabolism EC:1.1.3.12 | O2 + Pyridoxine <=> Hydrogen peroxide + Pyridoxal | cytosol | 1.1.3.12 | PNPO | 6088736, 9601034
PDX5PO: pyridoxine 5'-phosphate oxidase | O2 + Pyridoxine 5'-phosphate => Hydrogen peroxide + Pyridoxal 5'-phosphate | cytosol | 1.4.3.5 | PNPO | 15182361, 6380540
PDXPP: Pyridoxine 5-phosphate phosphatase | H2O + Pyridoxine 5'-phosphate => phosphate + Pyridoxine | cytosol | 3.1.3.74 | PDXP | 14522954, 6380540
PYDXNK: pyridoxine kinase | ATP + Pyridoxine => ADP + H+ + Pyridoxine 5'-phosphate | cytosol | 2.7.1.35 | PDXK | -